Pathway: Metabolic pathways - Solanum dulcamara (climbing nightshade) (part 7 of 13)
KEGG pathway sdul01100
Organism: Solanum dulcamara (climbing nightshade) (Eukaryotes > Plants > Eudicots > Nightshade family)
Projected from a reference pathway through KEGG orthologs, so not all of it need apply to this organism.

## Ornithine-ammonia cycle (module M00978, partly present)
1. Ammonia <=> L-Glutamine. ATP + L-Glutamate + Ammonia <=> ADP + Orthophosphate + L-Glutamine (R00253, EC 6.3.1.2). Catalysed by glutamine synthetase: 129871400, 129877279, 129887186, 129893685, 129896733.
2. L-Glutamine <=> Carbamoyl phosphate. 2 ATP + L-Glutamine + HCO3- + H2O <=> 2 ADP + Orthophosphate + L-Glutamate + Carbamoyl phosphate (R00575, EC 6.3.5.5). Catalysed by carbamoyl-phosphate synthase large subunit: 129898562; carbamoyl-phosphate synthase small subunit: 129893801.
3. Carbamoyl phosphate <=> L-Citrulline. Reaction R01398 (129881167, 129903935), as in step 1 of module M00844.
4. L-Citrulline <=> N-(L-Arginino)succinate. Reaction R01954 (129880089), as in step 2 of module M00844.
5. N-(L-Arginino)succinate <=> L-Arginine. Reaction R01086 (129903984), as in step 3 of module M00844.
6. L-Arginine <=> CO2 + Ammonia. Reaction R13308. No gene is listed for this step.

## Ascorbate biosynthesis, animals, glucose-1P => ascorbate (module M00129, partly present)
1. D-Glucose 1-phosphate <=> UDP-glucose. Reaction R00289 (129878411, 129886875, 129896306, 129902203, 129901414), as in step 1 of module M00854.
2. UDP-glucose <=> UDP-glucuronate. Reaction R00286 (129872942, 129873155, 129896512, 129896951, 129901652), as in step 1 of module M00997.
3. UDP-glucuronate <=> beta-D-Glucuronoside. Reaction R01383. No gene is listed for this step.
4. beta-D-Glucuronoside <=> D-Glucuronate. Reaction R01478. No gene is listed for this step.
5. D-Glucuronate <=> L-Gulonate. L-Gulonate + NADP+ <=> D-Glucuronate + NADPH + H+ (R01481, EC 1.1.1.2). Catalysed by alcohol dehydrogenase (NADP+): 129881579, 129882286.
6. L-Gulonate <=> L-Gulono-1,4-lactone. Reaction R02933. No gene is listed for this step.
7. L-Gulono-1,4-lactone => Ascorbate. L-Gulono-1,4-lactone + Oxygen <=> L-xylo-Hexulonolactone + Hydrogen peroxide (R03184, EC 1.1.3.8). Catalysed by L-gulonolactone oxidase: 129881541, 129888408. Then: Ascorbate <=> L-xylo-Hexulonolactone (R00647). Non-enzymatic. Alternatively: L-Gulono-1,4-lactone + Oxygen <=> Ascorbate + Hydrogen peroxide (R10053, EC 1.1.3.8). Catalysed by L-gulonolactone oxidase: 129881541, 129888408.

## Pantothenate biosynthesis, valine/L-aspartate => pantothenate (module M00119, partly present)
1. L-Valine <=> 3-Methyl-2-oxobutanoic acid. Reaction R01214 (129873639, 129889826, 129889834, 129891121, 129904621, 129904622), as in step 5 of module M00019.
2. 3-Methyl-2-oxobutanoic acid <=> 2-Dehydropantoate. 5,10-Methylenetetrahydrofolate + 3-Methyl-2-oxobutanoic acid + H2O <=> Tetrahydrofolate + 2-Dehydropantoate (R01226, EC 2.1.2.11). Catalysed by 3-methyl-2-oxobutanoate hydroxymethyltransferase: 129902242.
3. 2-Dehydropantoate <=> (R)-Pantoate. Reaction R02472. No gene is listed for this step.
4. New starting compound: L-Aspartate <=> beta-Alanine. L-Aspartate <=> beta-Alanine + CO2 (R00489, EC 4.1.1.15). Catalysed by glutamate decarboxylase: 129871095, 129880982, 129887918, 129895264, 129896341.
5. (R)-Pantoate + beta-Alanine <=> Pantothenate. ATP + (R)-Pantoate + beta-Alanine <=> AMP + Diphosphate + Pantothenate (R02473, EC 6.3.2.1). Catalysed by pantoate--beta-alanine ligase: 129882671.

## beta-Oxidation, peroxisome, VLCFA (module M00861, partly present)
1. (6Z,9Z,12Z,15Z,18Z,21Z)-Tetracosahexaenoyl-CoA => (2E,6Z,9Z,12Z,15Z,18Z,21Z)-Tetracosaheptaenoyl-CoA. (6Z,9Z,12Z,15Z,18Z,21Z)-Tetracosahexaenoyl-CoA + Oxygen <=> (2E,6Z,9Z,12Z,15Z,18Z,21Z)-Tetracosaheptaenoyl-CoA + Hydrogen peroxide (R07934, EC 1.3.3.6). Catalysed by acyl-CoA oxidase: 129876103, 129876254, 129876409, 129889833, 129902517.
2. (2E,6Z,9Z,12Z,15Z,18Z,21Z)-Tetracosaheptaenoyl-CoA => (3R,6Z,9Z,12Z,15Z,18Z,21Z)-3-Hydroxytetracosahexaenoyl-CoA. Reaction R07935. No gene is listed for this step.
3. (3R,6Z,9Z,12Z,15Z,18Z,21Z)-3-Hydroxytetracosahexaenoyl-CoA => (6Z,9Z,12Z,15Z,18Z,21Z)-3-Oxotetracosahexaenoyl-CoA. Reaction R07936. No gene is listed for this step.
4. (6Z,9Z,12Z,15Z,18Z,21Z)-3-Oxotetracosahexaenoyl-CoA => (4Z,7Z,10Z,13Z,16Z,19Z)-Docosahexaenoyl-CoA. (4Z,7Z,10Z,13Z,16Z,19Z)-Docosahexaenoyl-CoA + Acetyl-CoA <=> CoA + (6Z,9Z,12Z,15Z,18Z,21Z)-3-Oxotetracosahexaenoyl-CoA (R07937, EC 2.3.1.16). Catalysed by acetyl-CoA acyltransferase 1: 129882676, 129883233.
5. New starting compound: (6Z,9Z,12Z,15Z,18Z)-Tetracosapentaenoyl-CoA => (2E,6Z,9Z,12Z,15Z,18Z)-Tetracosahexaenoyl-CoA. (6Z,9Z,12Z,15Z,18Z)-Tetracosapentaenoyl-CoA + Oxygen <=> (2E,6Z,9Z,12Z,15Z,18Z)-Tetracosahexaenoyl-CoA + Hydrogen peroxide (R07950, EC 1.3.3.6). Catalysed by acyl-CoA oxidase: 129876103, 129876254, 129876409, 129889833, 129902517.
6. (2E,6Z,9Z,12Z,15Z,18Z)-Tetracosahexaenoyl-CoA => (3R,6Z,9Z,12Z,15Z,18Z)-3-Hydroxytetracosapentaenoyl-CoA. Reaction R07951. No gene is listed for this step.
7. (3R,6Z,9Z,12Z,15Z,18Z)-3-Hydroxytetracosapentaenoyl-CoA => (6Z,9Z,12Z,15Z,18Z)-3-Oxotetracosapentaenoyl-CoA. Reaction R07952. No gene is listed for this step.
8. (6Z,9Z,12Z,15Z,18Z)-3-Oxotetracosapentaenoyl-CoA => (4Z,7Z,10Z,13Z,16Z)-Docosapentaenoyl-CoA. (4Z,7Z,10Z,13Z,16Z)-Docosapentaenoyl-CoA + Acetyl-CoA <=> CoA + (6Z,9Z,12Z,15Z,18Z)-3-Oxotetracosapentaenoyl-CoA (R07953, EC 2.3.1.16). Catalysed by acetyl-CoA acyltransferase 1: 129882676, 129883233.

## Mugineic acid biosynthesis, methionine => 3-epihydroxymugineic acid (module M00953, partly present)
1. L-Methionine <=> S-Adenosyl-L-methionine. Reaction R00177 (129876251, 129882037, 129883450, 129886049), as in step 1 of module M00034.
2. S-Adenosyl-L-methionine <=> Nicotianamine. 3 S-Adenosyl-L-methionine <=> 3 5'-Methylthioadenosine + Nicotianamine (R00075, EC 2.5.1.43). Catalysed by nicotianamine synthase: 129884642.
3. Nicotianamine <=> 3''-Deamino-3''-oxonicotianamine. Reaction R07277. No gene is listed for this step.
4. 3''-Deamino-3''-oxonicotianamine <=> 2'-Deoxymugineic acid. 2'-Deoxymugineic acid + NAD+ <=> 3''-Deamino-3''-oxonicotianamine + NADH + H+ (R07141, EC 1.1.1.285). Catalysed by 3''-deamino-3''-oxonicotianamine reductase: 129874877, 129880276, 129895118. Alternatively: 2'-Deoxymugineic acid + NADP+ <=> 3''-Deamino-3''-oxonicotianamine + NADPH + H+ (R07142, EC 1.1.1.285). Catalysed by 3''-deamino-3''-oxonicotianamine reductase: 129874877, 129880276, 129895118.
5. 2'-Deoxymugineic acid <=> Mugineic acid. Reaction R07185. No gene is listed for this step.
6. Mugineic acid <=> 3-Epihydroxymugineic acid. Reaction R07186. No gene is listed for this step.
7. From the product of step 4: 2'-Deoxymugineic acid <=> 3-Epihydroxy-2'-deoxymugineic acid. Reaction R07187. No gene is listed for this step.
8. 3-Epihydroxy-2'-deoxymugineic acid <=> 3-Epihydroxymugineic acid. Reaction R12826. No gene is listed for this step.

## Pantothenate biosynthesis, 2-oxoisovalerate/spermine => pantothenate (module M00913, partly present)
1. 3-Methyl-2-oxobutanoic acid <=> 2-Dehydropantoate. Reaction R01226 (129902242), as in step 2 of module M00119.
2. 2-Dehydropantoate <=> (R)-Pantoate. Reaction R02472. No gene is listed for this step.
3. New starting compound: Spermine <=> 3-Aminopropanal. Spermine + Oxygen + H2O <=> Spermidine + 3-Aminopropanal + Hydrogen peroxide (R09076, EC 1.5.3.16, 1.5.3.17). Catalysed by spermine oxidase: 129870140, 129880542, 129893440; polyamine oxidase: 129886987; polyamine oxidase: 129870221, 129872808, 129892275, 129896640.
4. 3-Aminopropanal <=> beta-Alanine. 3-Aminopropanal + NAD+ + H2O <=> beta-Alanine + NADH + H+ (R00904, EC 1.2.1.3). Catalysed by aldehyde dehydrogenase (NAD+): 129874101, 129874305, 129880324, 129885064, 129889422, 129894284, 129898661; aldehyde dehydrogenase family 7 member A1: 129894245.
5. (R)-Pantoate + beta-Alanine <=> Pantothenate. Reaction R02473 (129882671), as in step 5 of module M00119.

## Phenylalanine biosynthesis, chorismate => phenylpyruvate => phenylalanine (module M00024, partly present)
1. Chorismate <=> Prephenate. Reaction R01715 (129874350, 129904405), as in step 1 of module M00910.
2. Prephenate <=> Phenylpyruvate. Prephenate <=> Phenylpyruvate + H2O + CO2 (R01373, EC 4.2.1.51, 4.2.1.91). Catalysed by arogenate/prephenate dehydratase: 129873836, 129900367, 129902532, 129903926.
3. Phenylpyruvate <=> L-Phenylalanine. L-Phenylalanine + 2-Oxoglutarate <=> Phenylpyruvate + L-Glutamate (R00694, EC 2.6.1.1, 2.6.1.5, 2.6.1.9). Catalysed by aspartate aminotransferase, chloroplastic: 129889088; tyrosine aminotransferase: 129876270, 129877595, 129882273, 129889761, 129892011, 129892349; histidinol-phosphate aminotransferase: 129871208; aspartate aminotransferase, cytoplasmic: 129889434, 129893470; aspartate aminotransferase, mitochondrial: 129877767, 129892425; bifunctional aspartate aminotransferase and glutamate/aspartate-prephenate aminotransferase: 129902433.

## Methionine degradation (module M00035, partly present)
1. L-Methionine <=> S-Adenosyl-L-methionine. Reaction R00177 (129876251, 129882037, 129883450, 129886049), as in step 1 of module M00034.
2. S-Adenosyl-L-methionine <=> S-Adenosyl-L-homocysteine. S-Adenosyl-L-methionine + DNA cytosine <=> S-Adenosyl-L-homocysteine + 5-Methylcytosine in DNA (R04858, EC 2.1.1.37). Catalysed by DNA (cytosine-5)-methyltransferase 1: 129880516, 129884369, 129887811, 129888801; DNA (cytosine-5)-methyltransferase 3: 129886169.
3. S-Adenosyl-L-homocysteine <=> L-Homocysteine. S-Adenosyl-L-homocysteine + H2O <=> Adenosine + L-Homocysteine (R00192, EC 3.13.2.1). Catalysed by adenosylhomocysteinase: 129883070, 129883301, 129883302.
4. L-Serine + L-Homocysteine <=> L-Cystathionine. Reaction R01290. No gene is listed for this step.

## Inositol phosphate metabolism, PI=> PIP2 => Ins(1,4,5)P3 => Ins(1,3,4,5)P4 (module M00130, partly present)
1. 1-Phosphatidyl-D-myo-inositol <=> 1-Phosphatidyl-1D-myo-inositol 4-phosphate. ATP + 1-Phosphatidyl-D-myo-inositol <=> ADP + 1-Phosphatidyl-1D-myo-inositol 4-phosphate (R03361, EC 2.7.1.67). Catalysed by phosphatidylinositol 4-kinase A: 129902908; phosphatidylinositol 4-kinase B: 129900847.
2. 1-Phosphatidyl-1D-myo-inositol 4-phosphate <=> 1-Phosphatidyl-D-myo-inositol 4,5-bisphosphate. ATP + 1-Phosphatidyl-1D-myo-inositol 4-phosphate <=> ADP + 1-Phosphatidyl-D-myo-inositol 4,5-bisphosphate (R03469, EC 2.7.1.68). Catalysed by 1-phosphatidylinositol-4-phosphate 5-kinase: 129870138, 129871196, 129877065, 129877164, 129877761, 129882055, 129885843, 129886409, 129902298.
3. 1-Phosphatidyl-D-myo-inositol 4,5-bisphosphate <=> D-myo-Inositol 1,4,5-trisphosphate. 1-Phosphatidyl-D-myo-inositol 4,5-bisphosphate + H2O <=> D-myo-Inositol 1,4,5-trisphosphate + 1,2-Diacyl-sn-glycerol (R03435, EC 3.1.4.11). Catalysed by phosphatidylinositol phospholipase C, delta: 129877872, 129880893, 129896413, 129898964, 129899376, 129901461, 129901462.
4. D-myo-Inositol 1,4,5-trisphosphate <=> 1D-myo-Inositol 1,3,4,5-tetrakisphosphate. Reaction R03433. No gene is listed for this step.

## CMP-KDO biosynthesis, ribulose-5P => CMP-KDO (module M00063, partly present)
1. D-Ribulose 5-phosphate <=> D-Arabinose 5-phosphate. D-Arabinose 5-phosphate <=> D-Ribulose 5-phosphate (R01530, EC 5.3.1.13). Catalysed by arabinose-5-phosphate isomerase: 129895950.
2. D-Arabinose 5-phosphate <=> 3-Deoxy-D-manno-octulosonate 8-phosphate. 3-Deoxy-D-manno-octulosonate 8-phosphate + Orthophosphate <=> Phosphoenolpyruvate + D-Arabinose 5-phosphate + H2O (R03254, EC 2.5.1.55). Catalysed by 2-dehydro-3-deoxyphosphooctonate aldolase (KDO 8-P synthase): 129889426.
3. 3-Deoxy-D-manno-octulosonate 8-phosphate <=> 3-Deoxy-D-manno-octulosonate. Reaction R03350. No gene is listed for this step.
4. 3-Deoxy-D-manno-octulosonate <=> CMP-3-deoxy-D-manno-octulosonate. CTP + 3-Deoxy-D-manno-octulosonate <=> Diphosphate + CMP-3-deoxy-D-manno-octulosonate (R03351, EC 2.7.7.38). Catalysed by 3-deoxy-manno-octulosonate cytidylyltransferase (CMP-KDO synthetase): 129877344, 129892475.

## Isoleucine biosynthesis, pyruvate => 2-oxobutanoate (module M00535, partly present)
1. Pyruvate <=> (R)-2-Methylmalate. Reaction R07399. No gene is listed for this step.
2. (R)-2-Methylmalate <=> 2-Methylmaleate. (R)-2-Methylmalate <=> 2-Methylmaleate + H2O (R03896, EC 4.2.1.35). Catalysed by 3-isopropylmalate/(R)-2-methylmalate dehydratase large subunit: 129893859; 3-isopropylmalate/(R)-2-methylmalate dehydratase small subunit: 129900738.
3. 2-Methylmaleate <=> D-erythro-3-Methylmalate. 2-Methylmaleate + H2O <=> D-erythro-3-Methylmalate (R03898, EC 4.2.1.35). Catalysed by 3-isopropylmalate/(R)-2-methylmalate dehydratase large subunit: 129893859; 3-isopropylmalate/(R)-2-methylmalate dehydratase small subunit: 129900738.
4. D-erythro-3-Methylmalate <=> 2-Oxobutanoate. 2-Oxobutanoate + CO2 + NADH + H+ <=> D-erythro-3-Methylmalate + NAD+ (R00994, EC 1.1.1.85). Catalysed by 3-isopropylmalate dehydrogenase: 129879941.

## Galactose degradation, Leloir pathway, galactose => alpha-D-glucose-1P (module M00632, partly present)
1. D-Galactose <=> alpha-D-Galactose (R10619, EC 5.1.3.3). Catalysed by aldose 1-epimerase: 129873156, 129873158, 129874152, 129874153, 129894466, 129896081.
2. alpha-D-Galactose <=> alpha-D-Galactose 1-phosphate. Reaction R01092. No gene is listed for this step.
3. alpha-D-Galactose 1-phosphate + UDP-glucose <=> UDP-alpha-D-galactose + D-Glucose 1-phosphate. UDP-glucose + alpha-D-Galactose 1-phosphate <=> D-Glucose 1-phosphate + UDP-alpha-D-galactose (R00955, EC 2.7.7.12). Catalysed by UDPglucose--hexose-1-phosphate uridylyltransferase: 129876505.
4. UDP-alpha-D-galactose <=> UDP-glucose. UDP-glucose <=> UDP-alpha-D-galactose (R00291, EC 5.1.3.2). Catalysed by UDP-glucose 4-epimerase: 129873450, 129890003, 129890174.

## Keratan sulfate degradation (module M00079, partly present)
1. Keratan sulfate <=> (Gal)2 (GlcNAc)2 (S)3. Reaction R07805. No gene is listed for this step.
2. (Gal)2 (GlcNAc)2 (S)3 <=> (Gal)2 (GlcNAc)2 (S)2. Reaction R07806. No gene is listed for this step.
3. (Gal)2 (GlcNAc)2 (S)2 <=> (Gal)1 (GlcNAc)2 (S)2. G01977 + H2O <=> G13073 + D-Galactose (R07807, EC 3.2.1.23). Catalysed by beta-galactosidase: 129898772.
4. (Gal)1 (GlcNAc)2 (S)2 <=> (Gal)1 (GlcNAc)2 (S)1. Reaction R07808. No gene is listed for this step.
5. (Gal)1 (GlcNAc)2 (S)1 <=> (Gal)1 (GlcNAc)1 (S)1. G13074 + H2O <=> G01391 + N-Acetyl-D-glucosamine (R07809, EC 3.2.1.52). Catalysed by hexosaminidase: 129881033, 129886884, 129898761.
* Alternative to steps 4-5: (Gal)1 (GlcNAc)2 (S)2 <=> (Gal)1 (GlcNAc)1 (S)1. G13073 + H2O <=> G01391 + N-Acetyl-D-glucosamine 6-sulfate (R07810, EC 3.2.1.52). Catalysed by hexosaminidase: 129881033, 129886884, 129898761.

## Betaine degradation, bacteria, betaine => pyruvate (module M00975, partly present)
1. Betaine <=> N,N-Dimethylglycine. Reaction R13016. No gene is listed for this step.
2. N,N-Dimethylglycine <=> Sarcosine. Reaction R01564 or R01565 or R13028. No gene is listed for this step.
3. Sarcosine <=> Glycine. Sarcosine + H2O + Oxygen <=> Glycine + Formaldehyde + Hydrogen peroxide (R00610, EC 1.5.3.1). Catalysed by sarcosine oxidase / L-pipecolate oxidase: 129890366.
4. Glycine <=> L-Serine. Reaction R00945 (129872233, 129872999, 129880964, 129882013, 129883065, 129885852, 129903162), as in step 6 of module M00532.
5. L-Serine <=> Pyruvate. L-Serine <=> Pyruvate + Ammonia (R00220, EC 4.3.1.19). Catalysed by threonine dehydratase: 129876102, 129877080, 129882069.

## Melatonin biosynthesis, plants, tryptophan => serotonin => melatonin (module M00936, partly present)
1. L-Tryptophan <=> Tryptamine. L-Tryptophan <=> Tryptamine + CO2 (R00685, EC 4.1.1.105, 4.1.1.28). Catalysed by aromatic-L-amino-acid/L-tryptophan decarboxylase: 129882700.
2. Tryptamine <=> Serotonin. Reaction R12659. No gene is listed for this step.
3. Serotonin <=> N-Acetylserotonin. Acetyl-CoA + Serotonin <=> CoA + N-Acetylserotonin (R02911, EC 2.3.1.87). Catalysed by aralkylamine N-acetyltransferase: 129874474, 129877788.
4. N-Acetylserotonin <=> Melatonin. S-Adenosyl-L-methionine + N-Acetylserotonin <=> S-Adenosyl-L-homocysteine + Melatonin (R03130, EC 2.1.1.4). Catalysed by caffeic acid 3-O-methyltransferase / acetylserotonin O-methyltransferase / flavone 3'-O-methyltransferase: 129877139, 129894354, 129900050, 129900634, 129900817; acetylserotonin O-methyltransferase, plant: 129870561, 129871597, 129873876.

## GPI-anchor remodeling (module M00983, partly present)
1. C22970 <=> C22971. C22970 + H2O <=> C22971 + Hexadecanoic acid (R13398, EC 3.-.-.-). Catalysed by GPI inositol-deacylase: 129872064.
2. C22971 <=> C22963. C22971 + H2O <=> C22963 + Ethanolamine phosphate (R13399, EC 3.1.-.-). Catalysed by ethanolamine phosphate phosphodiesterase: 129872274.
3. C22963 <=> C22964. C22963 + H2O <=> C22964 + Unsaturated fatty acid (R13394, EC 3.1.1.-). Catalysed by post-GPI attachment to proteins factor 3: 129894055, 129896988, 129900246.
4. C22964 <=> C22965. Reaction R13396. No gene is listed for this step.

## Phosphatidylcholine (PC) biosynthesis, choline => PC (module M00090, partly present)
1. Choline <=> Choline phosphate. ATP + Choline <=> ADP + Choline phosphate (R01021, EC 2.7.1.32). Catalysed by choline/ethanolamine kinase: 129873448, 129902279.
2. Choline phosphate <=> CDP-choline. CTP + Choline phosphate <=> Diphosphate + CDP-choline (R01890, EC 2.7.7.15). Catalysed by choline-phosphate cytidylyltransferase: 129872214.
3. CDP-choline <=> Phosphatidylcholine. Reaction R01321. No gene is listed for this step.

## Phosphatidylethanolamine (PE) biosynthesis, PA => PS => PE (module M00093, partly present)
1. Phosphatidate <=> CDP-diacylglycerol. CTP + Phosphatidate <=> Diphosphate + CDP-diacylglycerol (R01799, EC 2.7.7.41). Catalysed by phosphatidate cytidylyltransferase: 129883090, 129886708, 129892624, 129893996.
2. CDP-diacylglycerol <=> Phosphatidylserine. Reaction R01800. No gene is listed for this step.
3. Phosphatidylserine <=> Phosphatidylethanolamine. Phosphatidylserine <=> Phosphatidylethanolamine + CO2 (R02055, EC 4.1.1.65). Catalysed by phosphatidylserine decarboxylase: 129885763, 129898573.

## Glycogen degradation, glycogen => glucose-6P (module M00855, partly present)
1. Starch <=> D-Glucose 1-phosphate. Starch + Orthophosphate <=> Amylose + D-Glucose 1-phosphate (R02111, EC 2.4.1.1). Catalysed by glycogen phosphorylase: 129872315, 129879816, 129882520, 129894392; 4-alpha-glucanotransferase: 129875017, 129902134.
2. D-Glucose 1-phosphate <=> D-Glucose 6-phosphate (R08639, EC 5.4.2.2). Catalysed by phosphoglucomutase: 129884483, 129895207.

## Flavanone biosynthesis, p-coumaroyl-CoA => liquiritigenin (module M00940, partly present)
1. p-Coumaroyl-CoA <=> Isoliquiritigenin. p-Coumaroyl-CoA + 3 Malonyl-CoA + NADPH + H+ <=> Isoliquiritigenin + 4 CoA + 3 CO2 + NADP+ + H2O (R06568, EC 2.3.1.170). Catalysed by chalcone synthase: 129877996, 129880948, 129882865, 129883237, 129890190, 129895391.
2. Isoliquiritigenin <=> Liquiritigenin (R06556, EC 5.5.1.6). Catalysed by chalcone isomerase: 129877725, 129880027, 129880029.

## Further reactions
* Zymosterol <=> Fecosterol. S-Adenosyl-L-methionine + Zymosterol <=> S-Adenosyl-L-homocysteine + Fecosterol (R04427, EC 2.1.1.41). Catalysed by sterol 24-C-methyltransferase: 129886986.
* Succinate semialdehyde <=> 4-Hydroxybutanoic acid. 4-Hydroxybutanoic acid + NADP+ <=> Succinate semialdehyde + H+ + NADPH (R09281, EC 1.1.1.-). Catalysed by glyoxylate/succinic semialdehyde reductase: 129882565, 129896257.
* Citrate <=> Acetyl-CoA. ATP + Citrate + CoA <=> ADP + Orthophosphate + Acetyl-CoA + Oxaloacetate (R00352, EC 2.3.3.8). Catalysed by ATP citrate (pro-S)-lyase: 129880353, 129883590, 129886050, 129887360.
* 2-Oxoglutarate <=> L-Glutamate. L-Glutamate + NADP+ + H2O <=> 2-Oxoglutarate + Ammonia + NADPH + H+ (R00248, EC 1.4.1.3, 1.4.1.4). Catalysed by glutamate dehydrogenase (NAD(P)+): 129876296, 129880837, 129900311; glutamate dehydrogenase (NADP+): 129884127.
* Isopentenyl phosphate <=> Isopentenyl diphosphate. ATP + Isopentenyl phosphate <=> ADP + Isopentenyl diphosphate (R10093, EC 2.7.4.26). Catalysed by isopentenyl phosphate kinase: 129870538.
* (S)-2,3-Epoxysqualene <=> beta-Amyrin (R06469, EC 5.4.99.39). Catalysed by beta-amyrin synthase: 129870822.
* beta-Amyrin <=> Oleanolic acid. beta-Amyrin + 3 Oxygen + 3 [Reduced NADPH---hemoprotein reductase] <=> Oleanolic acid + 3 [Oxidized NADPH---hemoprotein reductase] + 4 H2O (R10924, EC 1.14.14.126). Catalysed by beta-amyrin 28-monooxygenase: 129874825, 129880602, 129893123, 129898820, 129903207, 129903413, 129903466.
* Dodecanoyl-[acyl-carrier protein] <=> Dodecanoic acid. Dodecanoyl-[acyl-carrier protein] + H2O <=> Acyl-carrier protein + Dodecanoic acid (R04014, EC 3.1.2.14, 3.1.2.21). Catalysed by fatty acyl-ACP thioesterase B: 129870130, 129895229.
* (+)-Pinoresinol <=> Lariciresinol. Lariciresinol + NADP+ <=> (+)-Pinoresinol + NADPH + H+ (R10225, EC 1.23.1.1). Catalysed by pinoresinol/lariciresinol reductase: 129881689, 129900339, 129901055.
* Lariciresinol <=> Secoisolariciresinol. Secoisolariciresinol + NADP+ <=> Lariciresinol + NADPH + H+ (R10226, EC 1.23.1.2). Catalysed by pinoresinol/lariciresinol reductase: 129881689, 129900339, 129901055.
* Xylitol <=> D-Xylulose. Xylitol + NAD+ <=> D-Xylulose + NADH + H+ (R01896, EC 1.1.1.14). Catalysed by L-iditol 2-dehydrogenase: 129887777, 129900398.
* D-Xylulose <=> D-Xylulose 5-phosphate. ATP + D-Xylulose <=> ADP + D-Xylulose 5-phosphate (R01639, EC 2.7.1.17). Catalysed by xylulokinase: 129902093, 129903836.
* (GlcNAc)3 (Man)5 (Asn)1 <=> (GlcNAc)3 (Man)3 (Asn)1. G00013 + 2 H2O <=> G00014 + 2 alpha-D-Mannose (R05984, EC 3.2.1.114). Catalysed by alpha-mannosidase II: 129872278.
* (GlcNAc)3 (Man)3 (Asn)1 <=> (GlcNAc)4 (Man)3 (Asn)1. UDP-N-acetyl-D-glucosamine + G00014 <=> UDP + G00015 (R05985, EC 2.4.1.143). Catalysed by alpha-1,6-mannosyl-glycoprotein beta-1,2-N-acetylglucosaminyltransferase: 129892582.
* (GlcNAc)4 (Man)3 (Asn)1 <=> (GlcNAc)5 (Man)3 (Asn)1. UDP-N-acetyl-D-glucosamine + G00015 <=> UDP + G00019 (R05986, EC 2.4.1.144). Catalysed by beta-1,4-mannosyl-glycoprotein beta-1,4-N-acetylglucosaminyltransferase: 129873470, 129880395, 129886126, 129891400, 129896767.
* Heparan sulfate <=> (GlcA)2 (GlcN)1 (GlcNAc)1 (LIdoA)1 (S)4. Heparan sulfate + H2O <=> Heparan sulfate + G13034 (R07811, EC 3.2.1.166). Catalysed by heparanase: 129876066, 129876776, 129880105, 129891442, 129894290, 129898619.
* (GlcA)2 (GlcN)1 (GlcNAc)1 (S)2 <=> (GlcA)2 (GlcNAc)2 (S)2. Acetyl-CoA + G13037 <=> CoA + G13038 (R07815, EC 2.3.1.78). Catalysed by heparan-alpha-glucosaminide N-acetyltransferase: 129870725, 129876428, 129882044, 129886145, 129898612.
* (GlcA)2 (GlcNAc)2 (S)2 <=> (GlcA)2 (GlcNAc)1 (S)2. G13038 + H2O <=> G13039 + N-Acetyl-D-glucosamine (R07816, EC 3.2.1.50). Catalysed by alpha-N-acetylglucosaminidase: 129886988, 129896779.
* 5-Carboxy-2-pentenoyl-CoA <=> (3S)-3-Hydroxyadipyl-CoA. 5-Carboxy-2-pentenoyl-CoA + H2O <=> (3S)-3-Hydroxyadipyl-CoA (R06942, EC 4.2.1.17). Catalysed by enoyl-CoA hydratase: 129887364; enoyl-CoA hydratase / long-chain 3-hydroxyacyl-CoA dehydrogenase: 129879807.
* (3S)-3-Hydroxyadipyl-CoA <=> 3-Oxoadipyl-CoA. (3S)-3-Hydroxyadipyl-CoA + NAD+ <=> 3-Oxoadipyl-CoA + NADH + H+ (R06941, EC 1.1.1.157). Catalysed by 3-hydroxybutyryl-CoA dehydrogenase: 129891971.
* 3,4-Dihydroxy-L-phenylalanine <=> 4,5-seco-Dopa. 3,4-Dihydroxy-L-phenylalanine + Oxygen <=> 4,5-seco-Dopa (R08836, EC 1.13.11.-). Catalysed by 4,5-DOPA dioxygenase extradiol: 129886760, 129904019.
* (2S,3R)-3-Hydroxybutane-1,2,3-tricarboxylate <=> Succinate. (2S,3R)-3-Hydroxybutane-1,2,3-tricarboxylate <=> Pyruvate + Succinate (R00409, EC 4.1.3.30). Catalysed by isocitrate/methylisocitrate lyase: 129892179.
* Oxaloacetate <=> Phosphoenolpyruvate. ATP + Oxaloacetate <=> ADP + Phosphoenolpyruvate + CO2 (R00341, EC 4.1.1.49). Catalysed by phosphoenolpyruvate carboxykinase (ATP): 129889808, 129904017.
* N-Acetyl-L-citrulline <=> L-Citrulline. N-Acetyl-L-citrulline + H2O <=> Acetate + L-Citrulline (R09107, EC 3.5.1.16). Catalysed by acetylornithine deacetylase: 129889702, 129889703.
* Indoleglycerol phosphate <=> Indole. Indoleglycerol phosphate <=> Indole + D-Glyceraldehyde 3-phosphate (R02340, EC 4.2.1.20). Catalysed by tryptophan synthase alpha chain: 129886244; tryptophan synthase beta chain: 129876346, 129876658, 129876675; tryptophan synthase beta chain: 129882180.
* Acetate <=> Acetyl-CoA. ATP + Acetate + CoA <=> AMP + Diphosphate + Acetyl-CoA (R00235, EC 6.2.1.1). Catalysed by acetyl-CoA synthetase: 129887976, 129891179; acetate/butyrate---CoA ligase: 129883654, 129887350.
* Formate + Tetrahydrofolate <=> 10-Formyltetrahydrofolate. Tetrahydrofolate + Formate + ATP <=> ADP + Orthophosphate + 10-Formyltetrahydrofolate (R00943, EC 6.3.4.3). Catalysed by formate--tetrahydrofolate ligase: 129887795.
* 5,10-Methylenetetrahydrofolate <=> 5-Methyltetrahydrofolate. 5-Methyltetrahydrofolate + NAD+ <=> 5,10-Methylenetetrahydrofolate + NADH + H+ (R07168, EC 1.5.1.54). Catalysed by methylenetetrahydrofolate reductase (NADH): 129881113, 129898745.
* 2-Oxo-3-hydroxy-4-phosphobutanoate <=> O-Phospho-4-hydroxy-L-threonine. O-Phospho-4-hydroxy-L-threonine + 2-Oxoglutarate <=> 2-Oxo-3-hydroxy-4-phosphobutanoate + L-Glutamate (R05085, EC 2.6.1.52). Catalysed by phosphoserine aminotransferase: 129873921.
* Pyridoxine phosphate <=> Pyridoxal phosphate. Pyridoxine phosphate + Oxygen <=> Hydrogen peroxide + Pyridoxal phosphate (R00278, EC 1.4.3.5). Catalysed by pyridoxamine 5'-phosphate oxidase: 129873012, 129899242.
* D-Glyceraldehyde 3-phosphate <=> 3-Phospho-D-glycerate. D-Glyceraldehyde 3-phosphate + NADP+ + H2O <=> 3-Phospho-D-glycerate + NADPH + H+ (R01058, EC 1.2.1.9). Catalysed by glyceraldehyde-3-phosphate dehydrogenase (NADP+): 129891523.
* 2-trans,6-trans-Farnesal <=> Farnesoic acid. 2-trans,6-trans-Farnesal + NAD+ + H2O <=> Farnesoic acid + NADH + H+ (R08146, EC 1.2.1.3). Catalysed by aldehyde dehydrogenase (NAD+): 129874101, 129874305, 129880324, 129885064, 129889422, 129894284, 129898661.
* Carbamoyl phosphate <=> N-Carbamoyl-L-aspartate. Carbamoyl phosphate + L-Aspartate <=> Orthophosphate + N-Carbamoyl-L-aspartate (R01397, EC 2.1.3.2). Catalysed by aspartate carbamoyltransferase catalytic subunit: 129886675.
* N-Carbamoyl-L-aspartate <=> (S)-Dihydroorotate. (S)-Dihydroorotate + H2O <=> N-Carbamoyl-L-aspartate (R01993, EC 3.5.2.3). Catalysed by dihydroorotase: 129872029, 129875874.
* (S)-Dihydroorotate <=> Orotate. (S)-Dihydroorotate + Quinone <=> Orotate + Hydroquinone (R01868, EC 1.3.5.2). Catalysed by dihydroorotate dehydrogenase: 129887960.
* Orotate + 5-Phospho-alpha-D-ribose 1-diphosphate <=> Orotidine 5'-phosphate. Orotidine 5'-phosphate + Diphosphate <=> Orotate + 5-Phospho-alpha-D-ribose 1-diphosphate (R01870, EC 2.4.2.10). Catalysed by uridine monophosphate synthetase: 129902153.
* Orotidine 5'-phosphate <=> UMP. Orotidine 5'-phosphate <=> UMP + CO2 (R00965, EC 4.1.1.23). Catalysed by uridine monophosphate synthetase: 129902153.
* Starch <=> Maltodextrin. Starch + n H2O <=> (n+1) Maltodextrin (R11261, EC 3.2.1.68). Catalysed by isoamylase: 129882850, 129891254, 129899403.
* L-Threonine <=> 2-Oxobutanoate. L-Threonine <=> 2-Oxobutanoate + Ammonia (R00996, EC 4.3.1.19). Catalysed by threonine dehydratase: 129876102, 129877080, 129882069.
* L-Tyrosine <=> Tyramine. L-Tyrosine <=> Tyramine + CO2 (R00736, EC 4.1.1.28). Catalysed by aromatic-L-amino-acid/L-tryptophan decarboxylase: 129882700.
* (2R)-3-Sulfolactate <=> 3-Sulfopyruvate. (2R)-3-Sulfolactate + NAD+ <=> 3-Sulfopyruvate + NADH + H+ (R07136, EC 1.1.1.37). Catalysed by malate dehydrogenase: 129883139, 129884785; malate dehydrogenase: 129870655, 129873375, 129883212, 129885677, 129892169, 129893101, 129896303.
* 8-Amino-7-(carboxyamino)nonanoate <=> Dethiobiotin. 8-Amino-7-(carboxyamino)nonanoate + ATP <=> Dethiobiotin + ADP + Orthophosphate (R12934, EC 6.3.3.3). Catalysed by bifunctional dethiobiotin synthetase / spermidine---8-amino-7-oxononanoate transaminase: 129891640.
* Formononetin <=> 2'-Hydroxyformononetin. Formononetin + [Reduced NADPH---hemoprotein reductase] + Oxygen <=> 2'-Hydroxyformononetin + [Oxidized NADPH---hemoprotein reductase] + H2O (R06560, EC 1.14.14.89, 1.14.14.90). Catalysed by isoflavone/4'-methoxyisoflavone 2'-hydroxylase: 129873799.
* N-Acetyl-alpha-D-galactosamine 1-phosphate <=> UDP-N-acetyl-D-galactosamine. UTP + N-Acetyl-alpha-D-galactosamine 1-phosphate <=> Diphosphate + UDP-N-acetyl-D-galactosamine (R10183, EC 2.7.7.83). Catalysed by UDP-N-acetylglucosamine/UDP-N-acetylgalactosamine diphosphorylase: 129872332.
* Testosterone <=> Dihydrotestosterone. Dihydrotestosterone + NADP+ <=> Testosterone + NADPH + H+ (R02497, EC 1.3.1.22). Catalysed by 3-oxo-5-alpha-steroid 4-dehydrogenase 3 / polyprenol reductase: 129885389.
* 1D-myo-Inositol 1,3,4,5-tetrakisphosphate <=> 1D-myo-Inositol 1,3,4-trisphosphate. 1D-myo-Inositol 1,3,4,5-tetrakisphosphate + H2O <=> 1D-myo-Inositol 1,3,4-trisphosphate + Orthophosphate (R03430, EC 3.1.3.56). Catalysed by type I inositol polyphosphate 5-phosphatase IP5P1/2: 129888753.
* 1D-myo-Inositol 1,3,4-trisphosphate <=> D-myo-Inositol 3,4-bisphosphate. 1D-myo-Inositol 1,3,4-trisphosphate + H2O <=> D-myo-Inositol 3,4-bisphosphate + Orthophosphate (R03427, EC 3.1.3.57). Catalysed by 3'(2'), 5'-bisphosphate nucleotidase / inositol polyphosphate 1-phosphatase: 129881180.
* 1D-myo-Inositol 3-phosphate <=> myo-Inositol. 1D-myo-Inositol 3-phosphate + H2O <=> myo-Inositol + Orthophosphate (R01187, EC 3.1.3.25). Catalysed by myo-inositol-1(or 4)-monophosphatase: 129872986; inositol-phosphate phosphatase / L-galactose 1-phosphate phosphatase: 129870450, 129895996; inositol-phosphate phosphatase / L-galactose 1-phosphate phosphatase / histidinol-phosphatase: 129869928, 129885429.
* L-Arginine <=> Agmatine. L-Arginine <=> Agmatine + CO2 (R00566, EC 4.1.1.19). Catalysed by arginine decarboxylase: 129875892, 129885391.
* N4-Acetylaminobutanal <=> 4-Acetamidobutanoate. N4-Acetylaminobutanal + NAD+ + H2O <=> 4-Acetamidobutanoate + NADH + H+ (R05050, EC 1.2.1.3). Catalysed by aldehyde dehydrogenase (NAD+): 129874101, 129874305, 129880324, 129885064, 129889422, 129894284, 129898661; aldehyde dehydrogenase family 7 member A1: 129894245.
* 5-Hydroxy-L-tryptophan <=> Serotonin. 5-Hydroxy-L-tryptophan <=> Serotonin + CO2 (R02701, EC 4.1.1.28). Catalysed by aromatic-L-amino-acid/L-tryptophan decarboxylase: 129882700.
* 3,4-Dihydroxy-L-phenylalanine <=> Dopamine. 3,4-Dihydroxy-L-phenylalanine <=> Dopamine + CO2 (R02080, EC 4.1.1.28). Catalysed by aromatic-L-amino-acid/L-tryptophan decarboxylase: 129882700.
* Adenylyl sulfate <=> 3'-Phosphoadenylyl sulfate. ATP + Adenylyl sulfate <=> ADP + 3'-Phosphoadenylyl sulfate (R00509, EC 2.7.1.25). Catalysed by adenylylsulfate kinase: 129873052, 129874364, 129877686; 3'-phosphoadenosine 5'-phosphosulfate synthase: 129883058, 129896776, 129896777.
* 2,5-Dioxopentanoate <=> 2-Oxoglutarate. 2,5-Dioxopentanoate + NADP+ + H2O <=> 2-Oxoglutarate + NADPH + H+ (R00264, EC 1.2.1.3). Catalysed by aldehyde dehydrogenase (NAD+): 129874101, 129874305, 129880324, 129885064, 129889422, 129894284, 129898661.
* GMP <=> Guanosine. GMP + H2O <=> Guanosine + Orthophosphate (R01227, EC 3.1.3.5). Catalysed by 5'/3'-nucleotidase: 129883001, 129894369, 129899519, 129900588, 129901140.
